One subsystem of GCA_000012845.1 (dienerlab/2026_strain_course), a genome-scale metabolic model of an organism or community that the file does not name: 4 reactions and 3 genes.

1. ATP:sulfate adenylyltransferase, EC 2.7.7.4
   ATP + Sulfate <=> PPi + APS  (cytosol)
   Genes: CP000140_1_792 and CP000140_1_793

2. ATP:adenylylsulfate 3'-phosphotransferase, EC 2.7.1.25
   ATP + APS => H+ + ADP + 3-phosphoadenylylsulfate  (cytosol)
   Genes: CP000140_1_791

3. ATP:selenate adenylyltransferase, EC 2.7.7.4
   ATP + Selenate => H+ + PPi + Adenylylselenate  (cytosol)
   Genes: CP000140_1_792 and CP000140_1_793

4. ATP:adenylylsulfate 3'-phosphotransferase, EC 2.7.1.25
   ATP + Adenylylselenate => H+ + ADP + 3'-Phosphoadenylylselenate  (cytosol)
   Genes: CP000140_1_791

Genes: CP000140_1_791, CP000140_1_792, CP000140_1_793

Subsystem: SO4ASSIM-PWY2